Path2Models BMID000000140546: Nitrogen metabolism
Organism: Desulfobacca acetoxidans (strain ATCC 700848 / DSM 11109 / ASRB2)
17 reactions and 36 genes.
The model assigns no subsystems; reactions are grouped by the KEGG pathway of their KEGG reaction, so a group may be only a fragment of its pathway. Arrows are two-way because the pipeline did not curate directions.

1. L-Glutamate:ammonia ligase (ADP-forming), EC 6.3.1.2
   H(+) + L-glutamine zwitterion + ADP + phosphate <-> NH4(+) + ATP + L-glutamate  (intracellular)
   Genes: Desac_1040 or MetaCyc_GHK9_1056_MONOMER

2. L-Glutamate:NADP+ oxidoreductase (transaminating), EC 1.4.1.13
   H(+) + 2-oxoglutarate + L-glutamine zwitterion + NADPH <-> NADP(+) + 2 L-glutamate  (intracellular)
   Genes: Desac_0151 or Desac_0380 or Desac_1897 or Desac_2427 or Desac_2438 or Desac_0932 or Desac_1335 or Desac_1664 or Desac_2664 or MetaCyc_GHK9_153_MONOMER or MetaCyc_GHK9_680_MONOMER or MetaCyc_GHK9_835_MONOMER or MetaCyc_GHK9_1052_MONOMER

3. L-glutamate:NAD+ oxidoreductase (transaminating), EC 1.4.1.14
   H(+) + NADH(2-) + 2-oxoglutarate + L-glutamine zwitterion <-> NAD(+) + 2 L-glutamate  (intracellular)
   Genes: Desac_0151 or Desac_0380 or Desac_1897 or Desac_2427 or Desac_2438 or Desac_0932 or Desac_1335 or Desac_1664 or Desac_2664

4. L-glutamate:NAD+ oxidoreductase (deaminating), EC 1.4.1.2, 1.4.1.3, 1.4.1.4
   H2O + NAD(+) + L-glutamate <-> H(+) + NADH(2-) + NH4(+) + 2-oxoglutarate  (intracellular)
   Genes: Desac_1897 or Desac_2438 or Desac_0151 or Desac_0380 or Desac_2427

5. L-Glutamate:NADP+ oxidoreductase (deaminating), EC 1.4.1.13, 1.4.1.2, 1.4.1.3, 1.4.1.4
   H2O + NADP(+) + L-glutamate <-> H(+) + NH4(+) + 2-oxoglutarate + NADPH  (intracellular)
   Genes: Desac_1897 or Desac_2438 or Desac_0151 or Desac_0380 or Desac_2427 or MetaCyc_GHK9_153_MONOMER or MetaCyc_GHK9_680_MONOMER or MetaCyc_GHK9_835_MONOMER or MetaCyc_GHK9_1052_MONOMER or MetaCyc_GHK9_1930_MONOMER or MetaCyc_GHK9_2480_MONOMER

6. L-glutamate:ferredoxin oxidoreductase (transaminating), EC 1.4.7.1
   2 H(+) + 2 reduced ferredoxin + 2-oxoglutarate + L-glutamine zwitterion <-> 2 oxidized ferredoxin + 2 L-glutamate  (intracellular)
   Genes: MetaCyc_GHK9_1053_MONOMER or MetaCyc_GHK9_1952_MONOMER

7. reduced ferredoxin:dinitrogen oxidoreductase (ATP-hydrolysing), EC 1.18.6.1
   8 H(+) + 8 reduced ferredoxin + 16 H2O + 16 ATP + dinitrogen <-> 2 NH4(+) + 8 oxidized ferredoxin + 16 ADP + 16 phosphate + H2  (intracellular)
   Genes: Desac_0350 or Desac_0353 or Desac_0354 or MetaCyc_GHK9_352_MONOMER or MetaCyc_GHK9_359_MONOMER

8. nitrite:ferredoxin oxidoreductase, EC 1.7.7.2
   nitrite + 2 oxidized ferredoxin + H2O <-> 2 reduced ferredoxin + nitrate  (intracellular)
   Genes: MetaCyc_GHK9_2775_MONOMER

9. nitrite:NADP+ oxidoreductase, EC 1.7.1.1, 1.7.1.2, 1.7.1.3
   H(+) + nitrate + NADPH <-> nitrite + H2O + NADP(+)  (intracellular)
   Genes: MetaCyc_GHK9_2775_MONOMER

10. Nitrite reductase (NAD(P)H), EC 1.7.1.4
   5 H(+) + nitrite + 3 NADPH <-> NH4(+) + 2 H2O + 3 NADP(+)  (intracellular)
   Genes: MetaCyc_GHK9_928_MONOMER

11. Reduced flavodoxin:dinitrogen oxidoreductase (ATP-hydrolysing), EC 1.19.6.1
   H2O + ATP + 6 a reduced flavodoxin + dinitrogen <-> 2 NH4(+) + 6 an oxidized flavodoxin + ADP + phosphate  (intracellular)
   Genes: Desac_0350 or Desac_0353 or Desac_0354

12. Carbon-dioxide:ammonia ligase (ADP-forming,carbamate-phosphorylating), EC 6.3.4.16
   3 H(+) + carbamoyl phosphate(2-) + 2 ADP + phosphate <-> CO(2) + NH4(+) + H2O + 2 ATP  (intracellular)
   Genes: MetaCyc_GHK9_1066_MONOMER or MetaCyc_GHK9_2184_MONOMER

13. carbonate hydro-lyase (carbon-dioxide-forming), EC 1.6.5.4, 4.2.1.1
   H(+) + bicarbonate <-> CO(2) + H2O  (intracellular)
   Genes: Desac_0304 or MetaCyc_GHK9_306_MONOMER

14. Nitrile aminohydrolase, EC 3.5.5.1, 3.5.5.2, 3.5.5.5, 3.5.5.7
   2 H2O + a nitrile <-> NH4(+) + fatty acid anion  (intracellular)
   Genes: MetaCyc_GHK9_1567_MONOMER

15. ammonia:NAD+ oxidoreductase, EC 1.7.1.10, 1.7.99.1
   2 H(+) + NADH(2-) + hydroxylamine <-> NH4(+) + H2O + NAD(+)  (intracellular)
   Genes: MetaCyc_GHK9_1339_MONOMER

16. nitrite:NAD+ oxidoreductase, EC 1.17.3.2, 1.7.1.1, 1.7.1.2
   H(+) + NADH(2-) + nitrate <-> nitrite + H2O + NAD(+)  (intracellular)

17. nitrite:acceptor oxidoreductase, EC 1.7.99.4
   nitrite + H2O + an oxidized electron acceptor <-> nitrate + AH2  (intracellular)
   Genes: MetaCyc_GHK9_2775_MONOMER or MetaCyc_GHK9_1072_MONOMER or MetaCyc_GHK9_1083_MONOMER or MetaCyc_GHK9_1087_MONOMER or MetaCyc_GHK9_1089_MONOMER

Genes: Desac_0151, Desac_0380, Desac_1897, Desac_2427, Desac_2438, Desac_0932, Desac_1335, Desac_1664, Desac_2664, MetaCyc_GHK9_153_MONOMER, MetaCyc_GHK9_680_MONOMER, MetaCyc_GHK9_835_MONOMER, MetaCyc_GHK9_1052_MONOMER, MetaCyc_GHK9_1930_MONOMER, MetaCyc_GHK9_2480_MONOMER, Desac_1040, MetaCyc_GHK9_1056_MONOMER, Desac_0350, Desac_0353, Desac_0354, MetaCyc_GHK9_352_MONOMER, MetaCyc_GHK9_359_MONOMER, Desac_0304, MetaCyc_GHK9_306_MONOMER, MetaCyc_GHK9_2775_MONOMER, MetaCyc_GHK9_1066_MONOMER, MetaCyc_GHK9_2184_MONOMER, MetaCyc_GHK9_1053_MONOMER, MetaCyc_GHK9_1952_MONOMER, MetaCyc_GHK9_1072_MONOMER, MetaCyc_GHK9_1083_MONOMER, MetaCyc_GHK9_1087_MONOMER, MetaCyc_GHK9_1089_MONOMER, MetaCyc_GHK9_1567_MONOMER, MetaCyc_GHK9_928_MONOMER, MetaCyc_GHK9_1339_MONOMER